Mada85 (Talon-Jost/SynCom): saponin biosynthesis II
Organism: an organism or community that the file does not name
20 reactions and 1 gene.

reaction | equation | compartment | EC | gene rule | PMID
rxn01697_c0: UDPglucuronate beta-D-glucuronosyltransferase(acceptor-unspecific) | UDPglucuronate + Estrone ⇌ UDP + Estrone glucuronide | cytosol | 2.4.1.17 | gnl_DSMZ_unitig_0_quiver_consensus_2198747_2199814 | -
rxn01721_c0: UDPglucuronate beta-D-glucuronosyltransferase(acceptor-unspecific) | 2 H+ + 2 UDPglucuronate + Bilirubin → 2 UDP + Bilirubin-bisglucuronoside | cytosol | 2.4.1.17 | gnl_DSMZ_unitig_0_quiver_consensus_2198747_2199814 | -
rxn01795_c0: UDPglucuronate beta-D-glucuronosyltransferase(acceptor-unspecific) | UDPglucuronate + Androsterone ⇌ UDP + Androsterone glucuronide | cytosol | 2.4.1.17 | gnl_DSMZ_unitig_0_quiver_consensus_2198747_2199814 | -
rxn01812_c0: 17beta-hydroxysteroid UDP-glucuronosyltransferase | UDPglucuronate + Testosterone ⇌ UDP + Testosterone glucuronide | cytosol | 2.4.1.17 | gnl_DSMZ_unitig_0_quiver_consensus_2198747_2199814 | -
rxn02078_c0: rxn02078 | H+ + UDPglucuronate + Tretin M → UDP + Retinoyl glucuronide | cytosol | 2.4.1.17 | gnl_DSMZ_unitig_0_quiver_consensus_2198747_2199814 | -
rxn02217_c0: UDPglucuronate beta-D-glucuronosyltransferase(acceptor-unspecific) | UDPglucuronate + Estradiol ⇌ UDP + Estradiol-17beta 3-glucuronide | cytosol | 2.4.1.17 | gnl_DSMZ_unitig_0_quiver_consensus_2198747_2199814 | -
rxn03024_c0: UDPglucuronate beta-D-glucuronosyltransferase(acceptor-unspecific) | UDPglucuronate + Etiocholan-3alpha-ol-17-one ⇌ UDP + Etiocholan-3alpha-ol-17-one 3-glucuronide | cytosol | 2.4.1.17 | gnl_DSMZ_unitig_0_quiver_consensus_2198747_2199814 | -
rxn03025_c0: UDPglucuronate beta-D-glucuronosyltransferase(acceptor-unspecific) | UDPglucuronate + 2-Methoxyestrone ⇌ UDP + 2-Methoxyestrone 3-glucuronide | cytosol | 2.4.1.17 | gnl_DSMZ_unitig_0_quiver_consensus_2198747_2199814 | -
rxn03026_c0: UDPglucuronate beta-D-glucuronosyltransferase(acceptor-unspecific) | UDPglucuronate + 2-Methoxyestradiol-17beta ⇌ UDP + 2-Methoxy-estradiol-17beta 3-glucuronide | cytosol | 2.4.1.17 | gnl_DSMZ_unitig_0_quiver_consensus_2198747_2199814 | -
rxn03202_c0: UDPglucuronate beta-D-glucuronosyltransferase(acceptor-unspecific) | UDPglucuronate + Estriol ⇌ UDP + 16-Glucuronide-estriol | cytosol | 2.4.1.17 | gnl_DSMZ_unitig_0_quiver_consensus_2198747_2199814 | -
rxn04909_c0: UDP-glucuronate beta-D-glucuronosyltransferase | UDPglucuronate + Trichloroethanol ⇌ UDP + Urochloralic acid | cytosol | 2.4.1.17 | gnl_DSMZ_unitig_0_quiver_consensus_2198747_2199814 | -
rxn11787_c0: rxn11787 | UDPglucuronate + SN-38 ⇌ UDP + SN-38G | cytosol | 2.4.1.17 | gnl_DSMZ_unitig_0_quiver_consensus_2198747_2199814 | -
rxn11789_c0: rxn11789 | UDPglucuronate + Codeine ⇌ UDP + Codeine-6-glucuronide | cytosol | 2.4.1.17 | gnl_DSMZ_unitig_0_quiver_consensus_2198747_2199814 | -
rxn11790_c0: rxn11790 | UDPglucuronate + Morphine ⇌ UDP + Morphine-3-glucuronide | cytosol | 2.4.1.17 | gnl_DSMZ_unitig_0_quiver_consensus_2198747_2199814 | -
rxn11791_c0: rxn11791 | UDPglucuronate + Morphine ⇌ UDP + Morphine-6-glucuronide | cytosol | 2.4.1.17 | gnl_DSMZ_unitig_0_quiver_consensus_2198747_2199814 | -
rxn14014_c0: UDPglucuronate beta-D-glucuronosyltransferase (acceptor-unspecific) | UDPglucuronate + ROH ⇌ UDP + Glucuronide | cytosol | 2.4.1.17 | gnl_DSMZ_unitig_0_quiver_consensus_2198747_2199814 | -
rxn14144_c0: UDP-glucuronate glucuronohydrolase | H2O + UDPglucuronate → UDP + Glucuronate | cytosol | 2.4.1.17 | gnl_DSMZ_unitig_0_quiver_consensus_2198747_2199814 | -
rxn15770_c0: UDP-glucuronate glucuronohydrolase | H2O + UDPglucuronate → UDP + beta-D-Glucuronic acid | cytosol | 2.4.1.17 | gnl_DSMZ_unitig_0_quiver_consensus_2198747_2199814 | -
rxn16263_c0: R09426 | UDPglucuronate + 4-(Methylnitrosamino)-1-(3-pyridyl)-1-butanol ⇌ UDP + 4-(Methylnitrosamino)-1-(3-pyridyl)-1-butanol glucuronide | cytosol | 2.4.1.17 | gnl_DSMZ_unitig_0_quiver_consensus_2198747_2199814 | -
rxn16264_c0: R09427 | H+ + UDPglucuronate + 4-(Methylnitrosamino)-1-(3-pyridyl)-1-butanol ⇌ UDP + NNAL-N-glucuronide | cytosol | 2.4.1.17 | gnl_DSMZ_unitig_0_quiver_consensus_2198747_2199814 | -